Exchange/demand reactions in Homo sapiens (part 6 of 12)
Subsystem of ecModel (SysBioChalmers/EnzymeConstrained_humanModels), a genome-scale metabolic model of Homo sapiens. It holds 3318 reactions and 3 genes.

1652. Exchange of 1-Palmitoylglycerol (reversible) (EX_magpalm_hs[e]_REV)
   1-Palmitoylglycerol [boundary] => 1-Palmitoylglycerol [extracellular]

1653. Exchange of 1-Stearoylglycerol (EX_magste_hs[e])
   1-Stearoylglycerol [extracellular] => 1-Stearoylglycerol [boundary]

1654. Exchange of 1-Stearoylglycerol (reversible) (EX_magste_hs[e]_REV)
   1-Stearoylglycerol [boundary] => 1-Stearoylglycerol [extracellular]

1655. Exchange of (R)-Mevalonate (EX_mev_R[e])
   (R)-mevalonate [extracellular] => (R)-mevalonate [boundary]

1656. Exchange of (R)-Mevalonate (reversible) (EX_mev_R[e]_REV)
   (R)-mevalonate [boundary] => (R)-mevalonate [extracellular]

1657. Exchange of Myo-Inositol 1-Phosphate (EX_mi1p_D[e])
   inositol-1-phosphate [extracellular] => inositol-1-phosphate [boundary]

1658. Exchange of Myo-Inositol 1-Phosphate (reversible) (EX_mi1p_D[e]_REV)
   inositol-1-phosphate [boundary] => inositol-1-phosphate [extracellular]

1659. Transport of Myo-Inositol 1-Phosphate, Proton Symport (MI1Pt)
   H+ [extracellular] + inositol-1-phosphate [extracellular] => H+ [cytosol] + inositol-1-phosphate [cytosol]

1660. Transport of Myo-Inositol 1-Phosphate, Proton Symport (reversible) (MI1Pt_REV)
   H+ [cytosol] + inositol-1-phosphate [cytosol] => H+ [extracellular] + inositol-1-phosphate [extracellular]

1661. Exchange of N-Acetyl-L-Aspartate (EX_Nacasp[e])
   N-acetyl-L-aspartate [extracellular] => N-acetyl-L-aspartate [boundary]

1662. Exchange of N-Acetyl-L-Aspartate (reversible) (EX_Nacasp[e]_REV)
   N-acetyl-L-aspartate [boundary] => N-acetyl-L-aspartate [extracellular]

1663. Exchange of N- (Omega)-Hydroxyarginine (EX_nwharg[e])
   N-(omega)-hydroxyarginine [extracellular] => N-(omega)-hydroxyarginine [boundary]

1664. Exchange of N- (Omega)-Hydroxyarginine (reversible) (EX_nwharg[e]_REV)
   N-(omega)-hydroxyarginine [boundary] => N-(omega)-hydroxyarginine [extracellular]

1665. Exchange of Oleoyl Ethanolamide (EX_oleth[e])
   Oleoyl Ethanolamide [extracellular] => Oleoyl Ethanolamide [boundary]

1666. Exchange of Oleoyl Ethanolamide (reversible) (EX_oleth[e]_REV)
   Oleoyl Ethanolamide [boundary] => Oleoyl Ethanolamide [extracellular]

1667. Exchange of 1-Arachidonoylglycerophosphoinositol (EX_pailar_hs[e])
   1-Arachidonoylglycerophosphoinositol [extracellular] => 1-Arachidonoylglycerophosphoinositol [boundary]

1668. Exchange of 1-Arachidonoylglycerophosphoinositol (reversible) (EX_pailar_hs[e]_REV)
   1-Arachidonoylglycerophosphoinositol [boundary] => 1-Arachidonoylglycerophosphoinositol [extracellular]

1669. Exchange of 1-Palmitoylglycerophosphoinositol (EX_pailpalm_hs[e])
   1-Palmitoylglycerophosphoinositol [extracellular] => 1-Palmitoylglycerophosphoinositol [boundary]

1670. Exchange of 1-Palmitoylglycerophosphoinositol (reversible) (EX_pailpalm_hs[e]_REV)
   1-Palmitoylglycerophosphoinositol [boundary] => 1-Palmitoylglycerophosphoinositol [extracellular]

1671. Exchange of 1-Stearoylglycerophosphoinositol (EX_pailste_hs[e])
   1-Stearoylglycerophosphoinositol [extracellular] => 1-Stearoylglycerophosphoinositol [boundary]

1672. Exchange of 1-Stearoylglycerophosphoinositol (reversible) (EX_pailste_hs[e]_REV)
   1-Stearoylglycerophosphoinositol [boundary] => 1-Stearoylglycerophosphoinositol [extracellular]

1673. Exchange of 2-Linoleoylglycerophosphocholine (EX_pchol2linl_hs[e])
   2-Linoleoylglycerophosphocholine [extracellular] => 2-Linoleoylglycerophosphocholine [boundary]

1674. Exchange of 2-Linoleoylglycerophosphocholine (reversible) (EX_pchol2linl_hs[e]_REV)
   2-Linoleoylglycerophosphocholine [boundary] => 2-Linoleoylglycerophosphocholine [extracellular]

1675. Exchange of 2-Oleoylglycerophosphocholine (EX_pchol2ole_hs[e])
   2-Oleoylglycerophosphocholine [extracellular] => 2-Oleoylglycerophosphocholine [boundary]

1676. Exchange of 2-Oleoylglycerophosphocholine (reversible) (EX_pchol2ole_hs[e]_REV)
   2-Oleoylglycerophosphocholine [boundary] => 2-Oleoylglycerophosphocholine [extracellular]

1677. Exchange of 2-Palmitoylglycerophosphocholine (EX_pchol2palm_hs[e])
   2-Palmitoylglycerophosphocholine [extracellular] => 2-Palmitoylglycerophosphocholine [boundary]

1678. Exchange of 2-Palmitoylglycerophosphocholine (reversible) (EX_pchol2palm_hs[e]_REV)
   2-Palmitoylglycerophosphocholine [boundary] => 2-Palmitoylglycerophosphocholine [extracellular]

1679. Exchange of 2-Stearoylglycerophosphocholine (EX_pchol2ste_hs[e])
   2-Stearoylglycerophosphocholine [extracellular] => 2-Stearoylglycerophosphocholine [boundary]

1680. Exchange of 2-Stearoylglycerophosphocholine (reversible) (EX_pchol2ste_hs[e]_REV)
   2-Stearoylglycerophosphocholine [boundary] => 2-Stearoylglycerophosphocholine [extracellular]

1681. Exchange of 1-Arachidonoyl-Glycero-3-Phosphocholine (EX_pcholar_hs[e])
   1-Arachidonoyl-Glycero-3-Phosphocholine [extracellular] => 1-Arachidonoyl-Glycero-3-Phosphocholine [boundary]

1682. Exchange of 1-Arachidonoyl-Glycero-3-Phosphocholine (reversible) (EX_pcholar_hs[e]_REV)
   1-Arachidonoyl-Glycero-3-Phosphocholine [boundary] => 1-Arachidonoyl-Glycero-3-Phosphocholine [extracellular]

1683. Exchange of 1-Docosahexaenoylglycerophosphocholine (EX_pcholdoc_hs[e])
   1-Docosahexaenoylglycerophosphocholine [extracellular] => 1-Docosahexaenoylglycerophosphocholine [boundary]

1684. Exchange of 1-Docosahexaenoylglycerophosphocholine (reversible) (EX_pcholdoc_hs[e]_REV)
   1-Docosahexaenoylglycerophosphocholine [boundary] => 1-Docosahexaenoylglycerophosphocholine [extracellular]

1685. Exchange of 1-Eicosadienoylglycerophosphocholine (Delta 11, 14) (EX_pcholeic_hs[e])
   1-Eicosadienoylglycerophosphocholine (Delta 11,14) [extracellular] => 1-Eicosadienoylglycerophosphocholine (Delta 11,14) [boundary]

1686. Exchange of 1-Eicosadienoylglycerophosphocholine (Delta 11, 14) (reversible) (EX_pcholeic_hs[e]_REV)
   1-Eicosadienoylglycerophosphocholine (Delta 11,14) [boundary] => 1-Eicosadienoylglycerophosphocholine (Delta 11,14) [extracellular]

1687. Exchange of 1-Eicosatrienoylglycerophosphocholine (Delta 11, 14, 17) (EX_pcholet_hs[e])
   1-Eicosatrienoylglycerophosphocholine (Delta 11, 14, 17) [extracellular] => 1-Eicosatrienoylglycerophosphocholine (Delta 11, 14, 17) [boundary]

1688. Exchange of 1-Eicosatrienoylglycerophosphocholine (Delta 11, 14, 17) (reversible) (EX_pcholet_hs[e]_REV)
   1-Eicosatrienoylglycerophosphocholine (Delta 11, 14, 17) [boundary] => 1-Eicosatrienoylglycerophosphocholine (Delta 11, 14, 17) [extracellular]

1689. Exchange of 1-Heptadecanoylglycerophosphocholine (EX_pcholhep_hs[e])
   1-Heptadecanoylglycerophosphocholine [extracellular] => 1-Heptadecanoylglycerophosphocholine [boundary]

1690. Exchange of 1-Heptadecanoylglycerophosphocholine (reversible) (EX_pcholhep_hs[e]_REV)
   1-Heptadecanoylglycerophosphocholine [boundary] => 1-Heptadecanoylglycerophosphocholine [extracellular]

1691. Exchange of 1-Linoleoylglycerophosphocholine (Delta 9, 12) (EX_pchollinl_hs[e])
   1-Linoleoylglycerophosphocholine (Delta 9,12) [extracellular] => 1-Linoleoylglycerophosphocholine (Delta 9,12) [boundary]

1692. Exchange of 1-Linoleoylglycerophosphocholine (Delta 9, 12) (reversible) (EX_pchollinl_hs[e]_REV)
   1-Linoleoylglycerophosphocholine (Delta 9,12) [boundary] => 1-Linoleoylglycerophosphocholine (Delta 9,12) [extracellular]

1693. Exchange of 1-Myristoylglycerophosphocholine (EX_pcholmyr_hs[e])
   1-Myristoylglycerophosphocholine [extracellular] => 1-Myristoylglycerophosphocholine [boundary]

1694. Exchange of 1-Myristoylglycerophosphocholine (reversible) (EX_pcholmyr_hs[e]_REV)
   1-Myristoylglycerophosphocholine [boundary] => 1-Myristoylglycerophosphocholine [extracellular]

1695. Exchange of 1-Pentadecanoylglycerophosphocholine, Sn1-Lpc (15:0) (EX_pcholn15_hs[e])
   1-Pentadecanoylglycerophosphocholine, Sn1-Lpc (15:0) [extracellular] => 1-Pentadecanoylglycerophosphocholine, Sn1-Lpc (15:0) [boundary]

1696. Exchange of 1-Pentadecanoylglycerophosphocholine, Sn1-Lpc (15:0) (reversible) (EX_pcholn15_hs[e]_REV)
   1-Pentadecanoylglycerophosphocholine, Sn1-Lpc (15:0) [boundary] => 1-Pentadecanoylglycerophosphocholine, Sn1-Lpc (15:0) [extracellular]

1697. Exchange of 1-Octadeca-Trienoylglycerophosphocholine, Sn1-Lpc (18:3, Delta 9, 12, 15) (EX_pcholn183_hs[e])
   1-Octadeca-Trienoylglycerophosphocholine, Sn1-Lpc (18:3, Delta 9, 12, 15) [extracellular] => 1-Octadeca-Trienoylglycerophosphocholine, Sn1-Lpc (18:3, Delta 9, 12, 15) [boundary]

1698. Exchange of 1-Octadeca-Trienoylglycerophosphocholine, Sn1-Lpc (18:3, Delta 9, 12, 15) (reversible) (EX_pcholn183_hs[e]_REV)
   1-Octadeca-Trienoylglycerophosphocholine, Sn1-Lpc (18:3, Delta 9, 12, 15) [boundary] => 1-Octadeca-Trienoylglycerophosphocholine, Sn1-Lpc (18:3, Delta 9, 12, 15) [extracellular]

1699. Exchange of 1-Octadeca-Trienoylglycerophosphocholine, Sn1-Lpc (18:3, Delta 6, 9, 12) (EX_pcholn1836_hs[e])
   1-Octadeca-Trienoylglycerophosphocholine, Sn1-Lpc (18:3, Delta 6, 9, 12) [extracellular] => 1-Octadeca-Trienoylglycerophosphocholine, Sn1-Lpc (18:3, Delta 6, 9, 12) [boundary]

1700. Exchange of 1-Octadeca-Trienoylglycerophosphocholine, Sn1-Lpc (18:3, Delta 6, 9, 12) (reversible) (EX_pcholn1836_hs[e]_REV)
   1-Octadeca-Trienoylglycerophosphocholine, Sn1-Lpc (18:3, Delta 6, 9, 12) [boundary] => 1-Octadeca-Trienoylglycerophosphocholine, Sn1-Lpc (18:3, Delta 6, 9, 12) [extracellular]

1701. Exchange of 1-NoNADecanoylglycerophosphocholine, Sn1-Lpc (19:0) (EX_pcholn19_hs[e])
   1-Nonadecanoylglycerophosphocholine, Sn1-Lpc (19:0) [extracellular] => 1-Nonadecanoylglycerophosphocholine, Sn1-Lpc (19:0) [boundary]

1702. Exchange of 1-NoNADecanoylglycerophosphocholine, Sn1-Lpc (19:0) (reversible) (EX_pcholn19_hs[e]_REV)
   1-Nonadecanoylglycerophosphocholine, Sn1-Lpc (19:0) [boundary] => 1-Nonadecanoylglycerophosphocholine, Sn1-Lpc (19:0) [extracellular]

1703. Exchange of 1-Eicosenoylglycerophosphocholine (Delta 11) , Sn1-Lpc (20:1) (EX_pcholn201_hs[e])
   1-Eicosenoylglycerophosphocholine (Delta 11) ,Sn1-Lpc (20:1) [extracellular] => 1-Eicosenoylglycerophosphocholine (Delta 11) ,Sn1-Lpc (20:1) [boundary]

1704. Exchange of 1-Eicosenoylglycerophosphocholine (Delta 11) , Sn1-Lpc (20:1) (reversible) (EX_pcholn201_hs[e]_REV)
   1-Eicosenoylglycerophosphocholine (Delta 11) ,Sn1-Lpc (20:1) [boundary] => 1-Eicosenoylglycerophosphocholine (Delta 11) ,Sn1-Lpc (20:1) [extracellular]

1705. Exchange of 1-Dihomo-Linolenoylglycerophosphocholine (20:3, Delta 8, 11, 14), Lysopc A C20:3 (EX_pcholn203_hs[e])
   1-Dihomo-Linolenoylglycerophosphocholine (20:3, Delta 8, 11, 14), Lysopc A C20:3 [extracellular] => 1-Dihomo-Linolenoylglycerophosphocholine (20:3, Delta 8, 11, 14), Lysopc A C20:3 [boundary]

1706. Exchange of 1-Dihomo-Linolenoylglycerophosphocholine (20:3, Delta 8, 11, 14), Lysopc A C20:3 (reversible) (EX_pcholn203_hs[e]_REV)
   1-Dihomo-Linolenoylglycerophosphocholine (20:3, Delta 8, 11, 14), Lysopc A C20:3 [boundary] => 1-Dihomo-Linolenoylglycerophosphocholine (20:3, Delta 8, 11, 14), Lysopc A C20:3 [extracellular]

1707. Exchange of 1-Eicosatetraenoylglycerophosphocholine (Delta 8, 11, 14, 17), Sn1-Lpc (20:4) (EX_pcholn204_hs[e])
   1-Eicosatetraenoylglycerophosphocholine (Delta 8, 11, 14, 17), Sn1-Lpc (20:4) [extracellular] => 1-Eicosatetraenoylglycerophosphocholine (Delta 8, 11, 14, 17), Sn1-Lpc (20:4) [boundary]

1708. Exchange of 1-Eicosatetraenoylglycerophosphocholine (Delta 8, 11, 14, 17), Sn1-Lpc (20:4) (reversible) (EX_pcholn204_hs[e]_REV)
   1-Eicosatetraenoylglycerophosphocholine (Delta 8, 11, 14, 17), Sn1-Lpc (20:4) [boundary] => 1-Eicosatetraenoylglycerophosphocholine (Delta 8, 11, 14, 17), Sn1-Lpc (20:4) [extracellular]

1709. Exchange of 1-Eicosapentenoylglycerophosphocholine (Delta 5, 8, 11, 14, 17), Sn1-Lpc (20:5) (EX_pcholn205_hs[e])
   1-Eicosapentenoylglycerophosphocholine (Delta 5, 8, 11, 14, 17), Sn1-Lpc (20:5) [extracellular] => 1-Eicosapentenoylglycerophosphocholine (Delta 5, 8, 11, 14, 17), Sn1-Lpc (20:5) [boundary]

1710. Exchange of 1-Eicosapentenoylglycerophosphocholine (Delta 5, 8, 11, 14, 17), Sn1-Lpc (20:5) (reversible) (EX_pcholn205_hs[e]_REV)
   1-Eicosapentenoylglycerophosphocholine (Delta 5, 8, 11, 14, 17), Sn1-Lpc (20:5) [boundary] => 1-Eicosapentenoylglycerophosphocholine (Delta 5, 8, 11, 14, 17), Sn1-Lpc (20:5) [extracellular]

1711. Exchange of 1-Docosatetraenoylglycerophosphocholine (Delta 7, 10, 13, 16), Sn1-Lpc (22:4) (EX_pcholn224_hs[e])
   1-Docosatetraenoylglycerophosphocholine (Delta 7, 10, 13, 16), Sn1-Lpc (22:4) [extracellular] => 1-Docosatetraenoylglycerophosphocholine (Delta 7, 10, 13, 16), Sn1-Lpc (22:4) [boundary]

1712. Exchange of 1-Docosatetraenoylglycerophosphocholine (Delta 7, 10, 13, 16), Sn1-Lpc (22:4) (reversible) (EX_pcholn224_hs[e]_REV)
   1-Docosatetraenoylglycerophosphocholine (Delta 7, 10, 13, 16), Sn1-Lpc (22:4) [boundary] => 1-Docosatetraenoylglycerophosphocholine (Delta 7, 10, 13, 16), Sn1-Lpc (22:4) [extracellular]

1713. Exchange of 1-Docosapentenoylglycerophosphocholine (Delta 7, 10, 13, 16, 19), Sn1-Lpc (22:5)-W3 (EX_pcholn225_hs[e])
   1-Docosapentenoylglycerophosphocholine (Delta 7, 10, 13, 16, 19), Sn1-Lpc (22:5)-W3 [extracellular] => 1-Docosapentenoylglycerophosphocholine (Delta 7, 10, 13, 16, 19), Sn1-Lpc (22:5)-W3 [boundary]

1714. Exchange of 1-Docosapentenoylglycerophosphocholine (Delta 7, 10, 13, 16, 19), Sn1-Lpc (22:5)-W3 (reversible) (EX_pcholn225_hs[e]_REV)
   1-Docosapentenoylglycerophosphocholine (Delta 7, 10, 13, 16, 19), Sn1-Lpc (22:5)-W3 [boundary] => 1-Docosapentenoylglycerophosphocholine (Delta 7, 10, 13, 16, 19), Sn1-Lpc (22:5)-W3 [extracellular]

1715. Exchange of 1-Docosapentenoylglycerophosphocholine (Delta 4, 7, 10, 13, 16), Sn1-Lpc (22:5)-W6 (EX_pcholn2254_hs[e])
   1-Docosapentenoylglycerophosphocholine (Delta 4, 7, 10, 13, 16), Sn1-Lpc (22:5)-W6 [extracellular] => 1-Docosapentenoylglycerophosphocholine (Delta 4, 7, 10, 13, 16), Sn1-Lpc (22:5)-W6 [boundary]

1716. Exchange of 1-Docosapentenoylglycerophosphocholine (Delta 4, 7, 10, 13, 16), Sn1-Lpc (22:5)-W6 (reversible) (EX_pcholn2254_hs[e]_REV)
   1-Docosapentenoylglycerophosphocholine (Delta 4, 7, 10, 13, 16), Sn1-Lpc (22:5)-W6 [boundary] => 1-Docosapentenoylglycerophosphocholine (Delta 4, 7, 10, 13, 16), Sn1-Lpc (22:5)-W6 [extracellular]

1717. Exchange of 1-Docosahexenoylglycerophosphocholine (Delta 4, 7, 10, 13, 16, 19), Sn1-Lpc (22:6) (EX_pcholn226_hs[e])
   1-Docosahexenoylglycerophosphocholine (Delta 4, 7, 10, 13, 16, 19), Sn1-Lpc (22:6) [extracellular] => 1-Docosahexenoylglycerophosphocholine (Delta 4, 7, 10, 13, 16, 19), Sn1-Lpc (22:6) [boundary]

1718. Exchange of 1-Docosahexenoylglycerophosphocholine (Delta 4, 7, 10, 13, 16, 19), Sn1-Lpc (22:6) (reversible) (EX_pcholn226_hs[e]_REV)
   1-Docosahexenoylglycerophosphocholine (Delta 4, 7, 10, 13, 16, 19), Sn1-Lpc (22:6) [boundary] => 1-Docosahexenoylglycerophosphocholine (Delta 4, 7, 10, 13, 16, 19), Sn1-Lpc (22:6) [extracellular]

1719. Exchange of 1-Lignocericylglycerophosphocholine (24:0), Lysopc A C24 (EX_pcholn24_hs[e])
   1-Lignocericylglycerophosphocholine (24:0), Lysopc A C24 [extracellular] => 1-Lignocericylglycerophosphocholine (24:0), Lysopc A C24 [boundary]

1720. Exchange of 1-Lignocericylglycerophosphocholine (24:0), Lysopc A C24 (reversible) (EX_pcholn24_hs[e]_REV)
   1-Lignocericylglycerophosphocholine (24:0), Lysopc A C24 [boundary] => 1-Lignocericylglycerophosphocholine (24:0), Lysopc A C24 [extracellular]

1721. Exchange of Lysopc A C26:1 (Delta 5) (EX_pcholn261_hs[e])
   Lysopc A C26:1 (Delta 5) [extracellular] => Lysopc A C26:1 (Delta 5) [boundary]

1722. Exchange of Lysopc A C26:1 (Delta 5) (reversible) (EX_pcholn261_hs[e]_REV)
   Lysopc A C26:1 (Delta 5) [boundary] => Lysopc A C26:1 (Delta 5) [extracellular]

1723. Exchange of Lysopc A C28:0 (EX_pcholn28_hs[e])
   Lysopc A C28:0 [extracellular] => Lysopc A C28:0 [boundary]

1724. Exchange of Lysopc A C28:0 (reversible) (EX_pcholn28_hs[e]_REV)
   Lysopc A C28:0 [boundary] => Lysopc A C28:0 [extracellular]

1725. Exchange of Lysopc A C28:1 (Delta 5) (EX_pcholn281_hs[e])
   Lysopc A C28:1 (Delta 5) [extracellular] => Lysopc A C28:1 (Delta 5) [boundary]

1726. Exchange of Lysopc A C28:1 (Delta 5) (reversible) (EX_pcholn281_hs[e]_REV)
   Lysopc A C28:1 (Delta 5) [boundary] => Lysopc A C28:1 (Delta 5) [extracellular]

1727. Exchange of 1-Oleoylglycerophosphocholine (Delta 9) (EX_pcholole_hs[e])
   1-Oleoylglycerophosphocholine (Delta 9) [extracellular] => 1-Oleoylglycerophosphocholine (Delta 9) [boundary]

1728. Exchange of 1-Oleoylglycerophosphocholine (Delta 9) (reversible) (EX_pcholole_hs[e]_REV)
   1-Oleoylglycerophosphocholine (Delta 9) [boundary] => 1-Oleoylglycerophosphocholine (Delta 9) [extracellular]

1729. Exchange of 1-Palmitoylglycerophosphocholine (EX_pcholpalm_hs[e])
   1-Palmitoylglycerophosphocholine [extracellular] => 1-Palmitoylglycerophosphocholine [boundary]

1730. Exchange of 1-Palmitoylglycerophosphocholine (reversible) (EX_pcholpalm_hs[e]_REV)
   1-Palmitoylglycerophosphocholine [boundary] => 1-Palmitoylglycerophosphocholine [extracellular]

1731. Exchange of 1-Palmitoleoylglycerophosphocholine (Delta 9) (EX_pcholpalme_hs[e])
   1-Palmitoleoylglycerophosphocholine (Delta 9) [extracellular] => 1-Palmitoleoylglycerophosphocholine (Delta 9) [boundary]

1732. Exchange of 1-Palmitoleoylglycerophosphocholine (Delta 9) (reversible) (EX_pcholpalme_hs[e]_REV)
   1-Palmitoleoylglycerophosphocholine (Delta 9) [boundary] => 1-Palmitoleoylglycerophosphocholine (Delta 9) [extracellular]

1733. Exchange of 1-Stearoylglycerophosphocholine (EX_pcholste_hs[e])
   1-Stearoylglycerophosphocholine [extracellular] => 1-Stearoylglycerophosphocholine [boundary]

1734. Exchange of 1-Stearoylglycerophosphocholine (reversible) (EX_pcholste_hs[e]_REV)
   1-Stearoylglycerophosphocholine [boundary] => 1-Stearoylglycerophosphocholine [extracellular]

1735. Exchange of Erythro-5-Hydroxy-L-Lysinium (EX_pcollg5hlys[e])
   L-hydroxylysine [extracellular] => L-hydroxylysine [boundary]

1736. Exchange of Erythro-5-Hydroxy-L-Lysinium (reversible) (EX_pcollg5hlys[e]_REV)
   L-hydroxylysine [boundary] => L-hydroxylysine [extracellular]

1737. Exchange of 1-Didecanoylglycerophosphoethanolamine (C12:0 Pe) (EX_pe12_hs[e])
   1-Didecanoylglycerophosphoethanolamine (C12:0 Pe) [extracellular] => 1-Didecanoylglycerophosphoethanolamine (C12:0 Pe) [boundary]

1738. Exchange of 1-Didecanoylglycerophosphoethanolamine (C12:0 Pe) (reversible) (EX_pe12_hs[e]_REV)
   1-Didecanoylglycerophosphoethanolamine (C12:0 Pe) [boundary] => 1-Didecanoylglycerophosphoethanolamine (C12:0 Pe) [extracellular]

1739. Exchange of 1-Tridecanoylglycerophosphoethanolamine (C13:0 Pe) (EX_pe13_hs[e])
   1-Tridecanoylglycerophosphoethanolamine (C13:0 Pe) [extracellular] => 1-Tridecanoylglycerophosphoethanolamine (C13:0 Pe) [boundary]

1740. Exchange of 1-Tridecanoylglycerophosphoethanolamine (C13:0 Pe) (reversible) (EX_pe13_hs[e]_REV)
   1-Tridecanoylglycerophosphoethanolamine (C13:0 Pe) [boundary] => 1-Tridecanoylglycerophosphoethanolamine (C13:0 Pe) [extracellular]

1741. Exchange of 1-Myristoylglycerophosphoethanolamine (C14:0 Pe) (EX_pe14_hs[e])
   1-Myristoylglycerophosphoethanolamine (C14:0 Pe) [extracellular] => 1-Myristoylglycerophosphoethanolamine (C14:0 Pe) [boundary]

1742. Exchange of 1-Myristoylglycerophosphoethanolamine (C14:0 Pe) (reversible) (EX_pe14_hs[e]_REV)
   1-Myristoylglycerophosphoethanolamine (C14:0 Pe) [boundary] => 1-Myristoylglycerophosphoethanolamine (C14:0 Pe) [extracellular]

1743. Exchange of 1-Pentadecanoylglycerophosphoethanolamine (C15:0 Pe) (EX_pe15_hs[e])
   1-Pentadecanoylglycerophosphoethanolamine (C15:0 Pe) [extracellular] => 1-Pentadecanoylglycerophosphoethanolamine (C15:0 Pe) [boundary]

1744. Exchange of 1-Pentadecanoylglycerophosphoethanolamine (C15:0 Pe) (reversible) (EX_pe15_hs[e]_REV)
   1-Pentadecanoylglycerophosphoethanolamine (C15:0 Pe) [boundary] => 1-Pentadecanoylglycerophosphoethanolamine (C15:0 Pe) [extracellular]

1745. Exchange of 1-Hexadecenoylglycerophosphoethanolamine (C16:1 Pe, Delta 9) (EX_pe161_hs[e])
   1-Hexadecenoylglycerophosphoethanolamine (C16:1 Pe, Delta 9) [extracellular] => 1-Hexadecenoylglycerophosphoethanolamine (C16:1 Pe, Delta 9) [boundary]

1746. Exchange of 1-Hexadecenoylglycerophosphoethanolamine (C16:1 Pe, Delta 9) (reversible) (EX_pe161_hs[e]_REV)
   1-Hexadecenoylglycerophosphoethanolamine (C16:1 Pe, Delta 9) [boundary] => 1-Hexadecenoylglycerophosphoethanolamine (C16:1 Pe, Delta 9) [extracellular]

1747. Exchange of 1-Heptadecanoylglycerophosphoethanolamine (C17:0 Pe) (EX_pe17_hs[e])
   1-Heptadecanoylglycerophosphoethanolamine (C17:0 Pe) [extracellular] => 1-Heptadecanoylglycerophosphoethanolamine (C17:0 Pe) [boundary]

1748. Exchange of 1-Heptadecanoylglycerophosphoethanolamine (C17:0 Pe) (reversible) (EX_pe17_hs[e]_REV)
   1-Heptadecanoylglycerophosphoethanolamine (C17:0 Pe) [boundary] => 1-Heptadecanoylglycerophosphoethanolamine (C17:0 Pe) [extracellular]

1749. Exchange of 1-Eicosatrienoylglycerophosphoethanolamine (Delta 11, 14, 17), Lpe (20:3) (EX_pe203_hs[e])
   1-Eicosatrienoylglycerophosphoethanolamine (Delta 11, 14, 17), Lpe (20:3) [extracellular] => 1-Eicosatrienoylglycerophosphoethanolamine (Delta 11, 14, 17), Lpe (20:3) [boundary]

1750. Exchange of 1-Eicosatrienoylglycerophosphoethanolamine (Delta 11, 14, 17), Lpe (20:3) (reversible) (EX_pe203_hs[e]_REV)
   1-Eicosatrienoylglycerophosphoethanolamine (Delta 11, 14, 17), Lpe (20:3) [boundary] => 1-Eicosatrienoylglycerophosphoethanolamine (Delta 11, 14, 17), Lpe (20:3) [extracellular]

1751. Exchange of 1-Docosatetraenoyglycerophosphoethanolamine (22:4, Delta 7, 10, 13, 16) (EX_pe224_hs[e])
   1-Docosatetraenoyglycerophosphoethanolamine (22:4, Delta 7, 10, 13, 16) [extracellular] => 1-Docosatetraenoyglycerophosphoethanolamine (22:4, Delta 7, 10, 13, 16) [boundary]

1752. Exchange of 1-Docosatetraenoyglycerophosphoethanolamine (22:4, Delta 7, 10, 13, 16) (reversible) (EX_pe224_hs[e]_REV)
   1-Docosatetraenoyglycerophosphoethanolamine (22:4, Delta 7, 10, 13, 16) [boundary] => 1-Docosatetraenoyglycerophosphoethanolamine (22:4, Delta 7, 10, 13, 16) [extracellular]

1753. Exchange of 1-Docosahexenoylglyceroethanolamine (Delta 4, 7, 10, 13, 16, 19), Lpe (22:6) (EX_pe226_hs[e])
   1-Docosahexenoylglyceroethanolamine (Delta 4, 7, 10, 13, 16, 19), Lpe (22:6) [extracellular] => 1-Docosahexenoylglyceroethanolamine (Delta 4, 7, 10, 13, 16, 19), Lpe (22:6) [boundary]

1754. Exchange of 1-Docosahexenoylglyceroethanolamine (Delta 4, 7, 10, 13, 16, 19), Lpe (22:6) (reversible) (EX_pe226_hs[e]_REV)
   1-Docosahexenoylglyceroethanolamine (Delta 4, 7, 10, 13, 16, 19), Lpe (22:6) [boundary] => 1-Docosahexenoylglyceroethanolamine (Delta 4, 7, 10, 13, 16, 19), Lpe (22:6) [extracellular]

1755. Exchange of 2-Linoleoylglycerophosphoethanolamine (EX_pe2linl_hs[e])
   2-Linoleoylglycerophosphoethanolamine [extracellular] => 2-Linoleoylglycerophosphoethanolamine [boundary]

1756. Exchange of 2-Linoleoylglycerophosphoethanolamine (reversible) (EX_pe2linl_hs[e]_REV)
   2-Linoleoylglycerophosphoethanolamine [boundary] => 2-Linoleoylglycerophosphoethanolamine [extracellular]

1757. Exchange of 1-Arachidonoyl-Sn-Glycero-3-Phosphoethanolamine (EX_pear_hs[e])
   1-Arachidonoyl-Sn-Glycero-3-Phosphoethanolamine [extracellular] => 1-Arachidonoyl-Sn-Glycero-3-Phosphoethanolamine [boundary]

1758. Exchange of 1-Arachidonoyl-Sn-Glycero-3-Phosphoethanolamine (reversible) (EX_pear_hs[e]_REV)
   1-Arachidonoyl-Sn-Glycero-3-Phosphoethanolamine [boundary] => 1-Arachidonoyl-Sn-Glycero-3-Phosphoethanolamine [extracellular]

1759. Exchange of 1-Dihomo-Linolenoylglycerophosphoethanolamine (20:3, Delta 8, 11, 14) (EX_pedh203_hs[e])
   1-Dihomo-Linolenoylglycerophosphoethanolamine (20:3, Delta 8, 11, 14) [extracellular] => 1-Dihomo-Linolenoylglycerophosphoethanolamine (20:3, Delta 8, 11, 14) [boundary]

1760. Exchange of 1-Dihomo-Linolenoylglycerophosphoethanolamine (20:3, Delta 8, 11, 14) (reversible) (EX_pedh203_hs[e]_REV)
   1-Dihomo-Linolenoylglycerophosphoethanolamine (20:3, Delta 8, 11, 14) [boundary] => 1-Dihomo-Linolenoylglycerophosphoethanolamine (20:3, Delta 8, 11, 14) [extracellular]

1761. Exchange of 1-Linoleoylglycerophosphoethanolamine (Delta 9, 12) (EX_pelinl_hs[e])
   1-Linoleoylglycerophosphoethanolamine (Delta 9,12) [extracellular] => 1-Linoleoylglycerophosphoethanolamine (Delta 9,12) [boundary]

1762. Exchange of 1-Linoleoylglycerophosphoethanolamine (Delta 9, 12) (reversible) (EX_pelinl_hs[e]_REV)
   1-Linoleoylglycerophosphoethanolamine (Delta 9,12) [boundary] => 1-Linoleoylglycerophosphoethanolamine (Delta 9,12) [extracellular]

1763. Exchange of Pentadecanoyl Thanolamide (C15:0) (EX_pendecaeth[e])
   Pentadecanoyl Thanolamide (C15:0) [extracellular] => Pentadecanoyl Thanolamide (C15:0) [boundary]

1764. Exchange of Pentadecanoyl Thanolamide (C15:0) (reversible) (EX_pendecaeth[e]_REV)
   Pentadecanoyl Thanolamide (C15:0) [boundary] => Pentadecanoyl Thanolamide (C15:0) [extracellular]

1765. Exchange of 1-Oleoylglycerophosphoethanolamine (Delta 9) (EX_peole_hs[e])
   1-Oleoylglycerophosphoethanolamine (Delta 9) [extracellular] => 1-Oleoylglycerophosphoethanolamine (Delta 9) [boundary]

1766. Exchange of 1-Oleoylglycerophosphoethanolamine (Delta 9) (reversible) (EX_peole_hs[e]_REV)
   1-Oleoylglycerophosphoethanolamine (Delta 9) [boundary] => 1-Oleoylglycerophosphoethanolamine (Delta 9) [extracellular]

1767. Exchange of 1-Palmitoylglycerophosphoethanolamine (EX_pepalm_hs[e])
   1-Palmitoylglycerophosphoethanolamine [extracellular] => 1-Palmitoylglycerophosphoethanolamine [boundary]

1768. Exchange of 1-Palmitoylglycerophosphoethanolamine (reversible) (EX_pepalm_hs[e]_REV)
   1-Palmitoylglycerophosphoethanolamine [boundary] => 1-Palmitoylglycerophosphoethanolamine [extracellular]

1769. Exchange of 1-Stearoylglycerophosphoethanolamine (EX_peste_hs[e])
   1-Stearoylglycerophosphoethanolamine [extracellular] => 1-Stearoylglycerophosphoethanolamine [boundary]

1770. Exchange of 1-Stearoylglycerophosphoethanolamine (reversible) (EX_peste_hs[e]_REV)
   1-Stearoylglycerophosphoethanolamine [boundary] => 1-Stearoylglycerophosphoethanolamine [extracellular]

1771. Exchange of Palmitoylethanolamide (EX_pmeth[e])
   Palmitoylethanolamide [extracellular] => Palmitoylethanolamide [boundary]

1772. Exchange of Palmitoylethanolamide (reversible) (EX_pmeth[e]_REV)
   Palmitoylethanolamide [boundary] => Palmitoylethanolamide [extracellular]

1773. Exchange of L-Saccharopinate (EX_saccrp_L[e])
   saccharopine [extracellular] => saccharopine [boundary]

1774. Exchange of L-Saccharopinate (reversible) (EX_saccrp_L[e]_REV)
   saccharopine [boundary] => saccharopine [extracellular]

1775. Exchange of Sebacic Acid (EX_sebacid[e])
   Sebacicacid [extracellular] => Sebacicacid [boundary]

1776. Exchange of Sebacic Acid (reversible) (EX_sebacid[e]_REV)
   Sebacicacid [boundary] => Sebacicacid [extracellular]

1777. Exchange of Sphingomyelin (D18:0/24:1) (EX_sphmyln180241_hs[e])
   Sm (D18:0/24:1), Sphingomyelin [extracellular] => Sm (D18:0/24:1), Sphingomyelin [boundary]

1778. Exchange of Sphingomyelin (D18:0/24:1) (reversible) (EX_sphmyln180241_hs[e]_REV)
   Sm (D18:0/24:1), Sphingomyelin [boundary] => Sm (D18:0/24:1), Sphingomyelin [extracellular]

1779. Exchange of Sphingomyelin (D18:1/14:0) (EX_sphmyln18114_hs[e])
   Sm (D18:1/14:0), Sphingomyelin [extracellular] => Sm (D18:1/14:0), Sphingomyelin [boundary]

1780. Exchange of Sphingomyelin (D18:1/14:0) (reversible) (EX_sphmyln18114_hs[e]_REV)
   Sm (D18:1/14:0), Sphingomyelin [boundary] => Sm (D18:1/14:0), Sphingomyelin [extracellular]

1781. Exchange of Sphingomyelin (D18:1/15:0) (EX_sphmyln18115_hs[e])
   Sm (D18:1/15:0), Sphingomyelin [extracellular] => Sm (D18:1/15:0), Sphingomyelin [boundary]

1782. Exchange of Sphingomyelin (D18:1/15:0) (reversible) (EX_sphmyln18115_hs[e]_REV)
   Sm (D18:1/15:0), Sphingomyelin [boundary] => Sm (D18:1/15:0), Sphingomyelin [extracellular]

1783. Exchange of Sphingomyelin (D18:1/16:0) (EX_sphmyln18116_hs[e])
   Sm (D18:1/16:0), Sphingomyelin [extracellular] => Sm (D18:1/16:0), Sphingomyelin [boundary]

1784. Exchange of Sphingomyelin (D18:1/16:0) (reversible) (EX_sphmyln18116_hs[e]_REV)
   Sm (D18:1/16:0), Sphingomyelin [boundary] => Sm (D18:1/16:0), Sphingomyelin [extracellular]

1785. Exchange of Sphingomyelin (D18:1/16:1) (EX_sphmyln181161_hs[e])
   Sm (D18:1/16:1), Sphingomyelin [extracellular] => Sm (D18:1/16:1), Sphingomyelin [boundary]

1786. Exchange of Sphingomyelin (D18:1/16:1) (reversible) (EX_sphmyln181161_hs[e]_REV)
   Sm (D18:1/16:1), Sphingomyelin [boundary] => Sm (D18:1/16:1), Sphingomyelin [extracellular]

1787. Exchange of Sphingomyelin (D18:1/17:0) (EX_sphmyln18117_hs[e])
   Sm (D18:1/17:0), Sphingomyelin [extracellular] => Sm (D18:1/17:0), Sphingomyelin [boundary]

1788. Exchange of Sphingomyelin (D18:1/17:0) (reversible) (EX_sphmyln18117_hs[e]_REV)
   Sm (D18:1/17:0), Sphingomyelin [boundary] => Sm (D18:1/17:0), Sphingomyelin [extracellular]

1789. Exchange of Sphingomyelin (D18:1/18:0) (EX_sphmyln18118_hs[e])
   Sm (D18:1/18:0), Sphingomyelin [extracellular] => Sm (D18:1/18:0), Sphingomyelin [boundary]

1790. Exchange of Sphingomyelin (D18:1/18:0) (reversible) (EX_sphmyln18118_hs[e]_REV)
   Sm (D18:1/18:0), Sphingomyelin [boundary] => Sm (D18:1/18:0), Sphingomyelin [extracellular]

1791. Exchange of Sphingomyelin (D18:1/18:1) (EX_sphmyln181181_hs[e])
   Sm (D18:1/18:1), Sphingomyelin [extracellular] => Sm (D18:1/18:1), Sphingomyelin [boundary]

1792. Exchange of Sphingomyelin (D18:1/18:1) (reversible) (EX_sphmyln181181_hs[e]_REV)
   Sm (D18:1/18:1), Sphingomyelin [boundary] => Sm (D18:1/18:1), Sphingomyelin [extracellular]

1793. Exchange of Sphingomyelin (D18:1/20:0) (EX_sphmyln18120_hs[e])
   Sm (D18:1/20:0), Sphingomyelin [extracellular] => Sm (D18:1/20:0), Sphingomyelin [boundary]

1794. Exchange of Sphingomyelin (D18:1/20:0) (reversible) (EX_sphmyln18120_hs[e]_REV)
   Sm (D18:1/20:0), Sphingomyelin [boundary] => Sm (D18:1/20:0), Sphingomyelin [extracellular]

1795. Exchange of Sphingomyelin (D18:1/20:1) (EX_sphmyln181201_hs[e])
   Sm (D18:1/20:1), Sphingomyelin [extracellular] => Sm (D18:1/20:1), Sphingomyelin [boundary]

1796. Exchange of Sphingomyelin (D18:1/20:1) (reversible) (EX_sphmyln181201_hs[e]_REV)
   Sm (D18:1/20:1), Sphingomyelin [boundary] => Sm (D18:1/20:1), Sphingomyelin [extracellular]

1797. Exchange of Sphingomyelin (D18:1/21:0) (EX_sphmyln18121_hs[e])
   Sm (D18:1/21:0), Sphingomyelin [extracellular] => Sm (D18:1/21:0), Sphingomyelin [boundary]

1798. Exchange of Sphingomyelin (D18:1/21:0) (reversible) (EX_sphmyln18121_hs[e]_REV)
   Sm (D18:1/21:0), Sphingomyelin [boundary] => Sm (D18:1/21:0), Sphingomyelin [extracellular]

1799. Exchange of Sphingomyelin (D18:1/22:0) (EX_sphmyln18122_hs[e])
   Sm (D18:1/22:0), Sphingomyelin [extracellular] => Sm (D18:1/22:0), Sphingomyelin [boundary]

1800. Exchange of Sphingomyelin (D18:1/22:0) (reversible) (EX_sphmyln18122_hs[e]_REV)
   Sm (D18:1/22:0), Sphingomyelin [boundary] => Sm (D18:1/22:0), Sphingomyelin [extracellular]

1801. Exchange of Sphingomyelin (D18:1/22:1) (EX_sphmyln181221_hs[e])
   Sm (D18:1/22:1), Sphingomyelin [extracellular] => Sm (D18:1/22:1), Sphingomyelin [boundary]

1802. Exchange of Sphingomyelin (D18:1/22:1) (reversible) (EX_sphmyln181221_hs[e]_REV)
   Sm (D18:1/22:1), Sphingomyelin [boundary] => Sm (D18:1/22:1), Sphingomyelin [extracellular]

1803. Exchange of Sphingomyelin (D18:1/23:0) (EX_sphmyln18123_hs[e])
   Sm (D18:1/23:0), Sphingomyelin [extracellular] => Sm (D18:1/23:0), Sphingomyelin [boundary]

1804. Exchange of Sphingomyelin (D18:1/23:0) (reversible) (EX_sphmyln18123_hs[e]_REV)
   Sm (D18:1/23:0), Sphingomyelin [boundary] => Sm (D18:1/23:0), Sphingomyelin [extracellular]

1805. Exchange of Sphingomyelin (D18:0/24:0) (EX_sphmyln1824_hs[e])
   Sm (D18:0/24:0), Sphingomyelin [extracellular] => Sm (D18:0/24:0), Sphingomyelin [boundary]

1806. Exchange of Sphingomyelin (D18:0/24:0) (reversible) (EX_sphmyln1824_hs[e]_REV)
   Sm (D18:0/24:0), Sphingomyelin [boundary] => Sm (D18:0/24:0), Sphingomyelin [extracellular]

1807. Exchange of Sphingomyelin (D18:0/25:0) (EX_sphmyln1825_hs[e])
   Sm (D18:0/25:0), Sphingomyelin [extracellular] => Sm (D18:0/25:0), Sphingomyelin [boundary]

1808. Exchange of Sphingomyelin (D18:0/25:0) (reversible) (EX_sphmyln1825_hs[e]_REV)
   Sm (D18:0/25:0), Sphingomyelin [boundary] => Sm (D18:0/25:0), Sphingomyelin [extracellular]

1809. Exchange of Stearoyl Ethanolamide (EX_steeth[e])
   Stearoyl Ethanolamide [extracellular] => Stearoyl Ethanolamide [boundary]

1810. Exchange of Stearoyl Ethanolamide (reversible) (EX_steeth[e]_REV)
   Stearoyl Ethanolamide [boundary] => Stearoyl Ethanolamide [extracellular]

1811. Exchange of Suberic Acid (EX_subeac[e])
   Suberic Acid [extracellular] => Suberic Acid [boundary]

1812. Exchange of Suberic Acid (reversible) (EX_subeac[e]_REV)
   Suberic Acid [boundary] => Suberic Acid [extracellular]

1813. Exchange of Cis-5, 8-Tetradecadienoic Acid (EX_tetdeca511ac[e])
   Cia-5,8, Tetradecadienoic Acid [extracellular] => Cia-5,8, Tetradecadienoic Acid [boundary]

1814. Exchange of Cis-5, 8-Tetradecadienoic Acid  (reversible) (EX_tetdeca511ac[e]_REV)
   Cia-5,8, Tetradecadienoic Acid [boundary] => Cia-5,8, Tetradecadienoic Acid [extracellular]

1815. Exchange of C14:0-Ethanolamide, Tetradecanoyl Ethanolamide (EX_tetdecaeth[e])
   C14:0-Ethanolamide, Tetradecanoyl Ethanolamide [extracellular] => C14:0-Ethanolamide, Tetradecanoyl Ethanolamide [boundary]

1816. Exchange of C14:0-Ethanolamide, Tetradecanoyl Ethanolamide (reversible) (EX_tetdecaeth[e]_REV)
   C14:0-Ethanolamide, Tetradecanoyl Ethanolamide [boundary] => C14:0-Ethanolamide, Tetradecanoyl Ethanolamide [extracellular]

1817. Exchange of L-Threonate (EX_thrnt[e])
   threonate [extracellular] => threonate [boundary]

1818. Exchange of L-Threonate (reversible) (EX_thrnt[e]_REV)
   threonate [boundary] => threonate [extracellular]

1819. Exchange of N6, N6, N6-Trimethyl-L-Lysine (EX_tmlys[e])
   N6,N6,N6-trimethyl-L-lysine [extracellular] => N6,N6,N6-trimethyl-L-lysine [boundary]

1820. Exchange of N6, N6, N6-Trimethyl-L-Lysine (reversible) (EX_tmlys[e]_REV)
   N6,N6,N6-trimethyl-L-lysine [boundary] => N6,N6,N6-trimethyl-L-lysine [extracellular]

1821. Exchange of Tridecanoyl Thanolamide (C13:0) (EX_trideceth[e])
   Tridecanoyl Thanolamide (C13:0) [extracellular] => Tridecanoyl Thanolamide (C13:0) [boundary]

1822. Exchange of Tridecanoyl Thanolamide (C13:0) (reversible) (EX_trideceth[e]_REV)
   Tridecanoyl Thanolamide (C13:0) [boundary] => Tridecanoyl Thanolamide (C13:0) [extracellular]

1823. Exchange of Tetradecanoyl Carnitine (EX_ttdcrn[e])
   tetradecenoylcarnitine(5) [extracellular] => tetradecenoylcarnitine(5) [boundary]

1824. Exchange of Tetradecanoyl Carnitine (reversible) (EX_ttdcrn[e]_REV)
   tetradecenoylcarnitine(5) [boundary] => tetradecenoylcarnitine(5) [extracellular]

1825. Exchange of Thromboxane B2 (EX_txb2[e])
   Thromboxane B2 [extracellular] => Thromboxane B2 [boundary]

1826. Exchange of Thromboxane B2 (reversible) (EX_txb2[e]_REV)
   Thromboxane B2 [boundary] => Thromboxane B2 [extracellular]

1827. Exchange of Urocanate (EX_urcan[e])
   urocanate [extracellular] => urocanate [boundary]

1828. Exchange of Urocanate (reversible) (EX_urcan[e]_REV)
   urocanate [boundary] => urocanate [extracellular]

1829. Exchange of W-Hydroxyl Arachidonic Acid (EX_wharachd[e])
   10-HETE [extracellular] => 10-HETE [boundary]

1830. Exchange of W-Hydroxyl Arachidonic Acid (reversible) (EX_wharachd[e]_REV)
   10-HETE [boundary] => 10-HETE [extracellular]

1831. Exchange of 1-Vaccenoyl-Cholesterol, Cholesterol-Ester (18:1, Delta 11) (EX_xolest181_hs[e])
   1-Vaccenoyl-Cholesterol, Cholesterol-Ester (18:1, Delta 11) [extracellular] => 1-Vaccenoyl-Cholesterol, Cholesterol-Ester (18:1, Delta 11) [boundary]

1832. Exchange of 1-Vaccenoyl-Cholesterol, Cholesterol-Ester (18:1, Delta 11) (reversible) (EX_xolest181_hs[e]_REV)
   1-Vaccenoyl-Cholesterol, Cholesterol-Ester (18:1, Delta 11) [boundary] => 1-Vaccenoyl-Cholesterol, Cholesterol-Ester (18:1, Delta 11) [extracellular]

1833. Exchange of 1-Linoleoyl-Cholesterol, Cholesterol-Ester (18:2, Delta 9, 12) (EX_xolest182_hs[e])
   1-Linoleoyl-Cholesterol, Cholesterol-Ester (18:2, Delta 9, 12) [extracellular] => 1-Linoleoyl-Cholesterol, Cholesterol-Ester (18:2, Delta 9, 12) [boundary]